434924.5 (emmamglass/PATHGENN): genome-scale metabolic model of Coxiella burnetii CbuK_Q154
File 434924.5.sbml in the GitHub repository emmamglass/PATHGENN.

The model has 928 reactions, 1022 metabolites and 620 genes. Metabolites by compartment: cytosol 984, extracellular 38.
The model file names no subsystems; reactions are grouped by the subsystem or pathway that their identifiers have in BiGG, VMH, KEGG or MetaCyc, so a group may be only a fragment of its pathway.

Subsystems (reactions, genes):
- Reactions with no subsystem: 68, 84
- Purine metabolism: 62, 59
- Pyrimidine metabolism: 57, 37
- Exchange and demand reactions: 42, 0
- Transport: 35, 0
- Fatty acid biosynthesis: 33, 21
- Glycolysis / Gluconeogenesis: 23, 31
- Ubiquinone and other terpenoid-quinone biosynthesis: 21, 17
- Glycerophospholipid metabolism: 21, 14
- Metabolism of xenobiotics by cytochrome P450: 20, 3
- Porphyrin and chlorophyll metabolism: 19, 20
- Valine, leucine and isoleucine degradation: 18, 12
- Phenylalanine, tyrosine and tryptophan biosynthesis: 18, 19
- Alanine, aspartate and glutamate metabolism: 17, 21
- Glycine, serine and threonine metabolism: 17, 22
- Lipopolysaccharide biosynthesis: 17, 20
- Cysteine and methionine metabolism: 16, 15
- Arginine and proline metabolism: 16, 12
- Folate biosynthesis: 15, 12
- Nicotinate and nicotinamide metabolism: 14, 19
- One carbon pool by folate: 14, 11
- Fatty acid elongation: 13, 5
- Citrate cycle (TCA cycle): 13, 14
- Pentose phosphate pathway: 11, 13
- Amino sugar and nucleotide sugar metabolism: 11, 12
- Fructose and mannose metabolism: 11, 11
- Fatty Acid Degradation: 9, 8
- Pantothenate and CoA biosynthesis: 9, 7
- Vitamin B6 metabolism: 9, 8
- Terpenoid backbone biosynthesis: 9, 8
- Methane metabolism: 9, 12
- Lysine biosynthesis: 9, 12
- Thiamine metabolism: 9, 6
- Chlorocyclohexane and chlorobenzene degradation: 9, 3
- Steroid biosynthesis: 9, 3
- Pyruvate metabolism: 8, 9
- Phenylalanine metabolism: 8, 10
- Riboflavin metabolism: 8, 7
- Drug metabolism - other enzymes: 8, 9
- Propanoate metabolism: 7, 6
- Biotin metabolism: 7, 9
- Peptidoglycan biosynthesis: 6, 9
- Pentose and glucuronate interconversions: 6, 6
- Galactose metabolism: 6, 6
- Glutathione metabolism: 6, 6
- Selenocompound metabolism: 5, 16
- beta-Alanine metabolism: 5, 5
- Glyoxylate and dicarboxylate metabolism: 5, 12
- Tryptophan metabolism: 5, 6
- C5-Branched dibasic acid metabolism: 5, 5
- Streptomycin biosynthesis: 5, 6
- Starch and sucrose metabolism: 5, 7
- Chloroalkane and chloroalkene degradation: 5, 4
- Lysine degradation: 4, 5
- Drug metabolism - cytochrome P450: 4, 3
- Sulfur metabolism: 4, 7
- D-Glutamine and D-glutamate metabolism: 4, 5
- Inositol phosphate metabolism: 4, 4
- Aminobenzoate degradation: 3, 3
- Geraniol degradation: 3, 3
- Biosynthesis of unsaturated fatty acids: 3, 5
- D-Alanine metabolism: 3, 4
- Ether lipid metabolism: 3, 3
- fatty acid beta-oxidation II (peroxisome): 3, 3
- Caprolactam degradation: 3, 3
- Taurine and hypotaurine metabolism: 3, 2
- Histidine metabolism: 3, 2
- superpathway of phospholipid biosynthesis I (bacteria): 3, 0
- Nitrogen metabolism: 2, 4
- Limonene and pinene degradation: 2, 2
- Benzoate degradation: 2, 2
- Butanoate metabolism: 2, 3
- Carbon fixation in photosynthetic organisms: 2, 2
- molybdenum cofactor biosynthesis: 2, 3
- Phenylpropanoid biosynthesis: 2, 2
- Aminoacyl-tRNA biosynthesis: 2, 3
- Naphthalene degradation: 2, 1
- Retinol metabolism: 2, 2
- Glycerolipid metabolism: 2, 2
- Fluorobenzoate degradation: 2, 1
- Toluene degradation: 2, 1
- Synthesis and degradation of ketone bodies: 2, 2
- Cyanoamino acid metabolism: 2, 1
- pyruvate fermentation to acetate and lactate I: 1, 9
- Phosphonate and phosphinate metabolism: 1, 1
- enterobacterial common antigen biosynthesis: 1, 2
- Biosynthesis of siderophore group nonribosomal peptides: 1, 1
- N-Glycan biosynthesis: 1, 5
- Kdo transfer to lipid IVA III (Chlamydia): 1, 3
- sulfide oxidation III (persulfide dioxygenase): 1, 1
- superpathway of cytosolic glycolysis (plants), pyruvate dehydrogenase and TCA cycle: 1, 3
- Lipoic acid metabolism: 1, 1
- superpathway of (Kdo)2-lipid A biosynthesis: 1, 1
- Biosynthesis of type II polyketide products: 1, 1
- S-methyl-5'-thioadenosine degradation III: 1, 1
- Biosynthesis of 12-, 14- and 16-membered macrolides: 1, 1
- Sphingolipid metabolism: 1, 1
- Steroid hormone biosynthesis: 1, 1
- Biosynthesis of ansamycins: 1, 1
- Glycosphingolipid biosynthesis - ganglio series: 1, 1
- Tyrosine metabolism: 1, 1
- superpathway of seleno-compound metabolism: 1, 2
- Ascorbate and aldarate metabolism: 1, 1
- cyanate degradation: 1, 1
- Biosynthesis of vancomycin group antibiotics: 1, 1
- Polyketide sugar unit biosynthesis: 1, 2
- unsaturated, even numbered fatty acid beta-oxidation: 1, 1
- beta-alanine biosynthesis II: 1, 1
- Valine, leucine and isoleucine biosynthesis: 1, 1
- Butirosin and neomycin biosynthesis: 1, 1
- Styrene degradation: 1, 1
- glycerol degradation V: 1, 1
- thiazole component of thiamine diphosphate biosynthesis IV: 1, 0
- thiazole biosynthesis III (eukaryotes): 1, 0
- superpathway of fatty acid biosynthesis initiation (E. coli): 1, 0
- L-leucine degradation I: 1, 0
- iron reduction and absorption: 1, 0
- C4 photosynthetic carbon assimilation cycle, NAD-ME type: 1, 0

Biomass reaction Biomass Reaction: 0.4 Protein biosynthesis + 0.15 RNA transcription + 0.05 DNA replication + 0.05 Lipid + 0.2 Cofactor Pool + 20 H2O + 20 ATP => Biomass + 20 ADP + 20 Phosphate